SRR22360841_bin.2 (ParkinsonLab/Chicken_microbiome): pyruvate fermentation to butanol I
Organism: an organism or community that the file does not name
4 reactions and 2 genes.

- NADP + Ethanol ⇌ H+ + NADPH + Acetaldehyde in the cytosol. Ethanol:NADP+ oxidoreductase (EC 1.1.1.2), encoded by k141_9955_6_1184.
- NADP + Glycerol ⇌ H+ + NADPH + D-Glyceraldehyde in the cytosol. Glycerol:NADP+ oxidoreductase (EC 1.1.1.2), encoded by k141_6732_899_123 or k141_9955_6_1184.
- NADP + Tryptophol ⇌ H+ + NADPH + Indoleacetaldehyde in the cytosol. indole-3-ethanol:NADP+ oxidoreductase (EC 1.1.1.2), encoded by k141_9955_6_1184.
- NADP + 6-Hydroxyhexanoate ⇌ H+ + NADPH + 6-Oxohexanoate in the cytosol. 6-Hydroxyhexanoate:NADP+ oxidoreductase (EC 1.1.1.2), encoded by k141_9955_6_1184.